Inorganic Ion Transport and Metabolism in Corynebacterium glucuronolyticum DSM 44120
Subsystem of EMBL GEMs Corynebacterium glucuronolyticum DSM 44120, a genome-scale metabolic model of Corynebacterium glucuronolyticum DSM 44120. It holds 34 reactions and 13 genes.
The model file names no subsystems; reactions are grouped by the subsystem or pathway that their identifiers have in BiGG, VMH, KEGG or MetaCyc, so a group may be only a fragment of its pathway.

1. Iron (II) transport via ABC system (periplasm) (FE2abcpp)
   ATP [cytosol] + H2O [cytosol] + Fe2+ [periplasm] => ADP [cytosol] + Fe2+ [cytosol] + H+ [cytosol] + Phosphate [cytosol]
   Genes: era or obgE or CGLUCO_RS06545

2. Iron (II) transport in via proton symport (periplasm) (FE2t2pp)
   Fe2+ [periplasm] + H+ [periplasm] => Fe2+ [cytosol] + H+ [cytosol]
   Genes: CGLUCO_RS02015

3. Iron (+2) transport in via permease (no H+) (FE2tpp)
   Fe2+ [periplasm] => Fe2+ [cytosol]
   Genes: zupT

4. Fe-enterobactin transport via ABC system (periplasm) (FEENTERabcpp), EC 3.6.3.34
   ATP [cytosol] + H2O [cytosol] + Fe-enterobactin [periplasm] => ADP [cytosol] + Fe-enterobactin [cytosol] + H+ [cytosol] + Phosphate [cytosol]

5. Fe-enterobactin reduction (Fe(III)-unloading) (FEENTERR1)
   FADH2 + 2 Fe-enterobactin => 2 Enterochelin + FAD + 2 Fe2+ + 2 H+  (cytosol)

6. Enterochelin transport (secretion periplasm) (FEENTERtex)
   Enterochelin [periplasm] + H+ [periplasm] => H+ [cytosol] + Enterochelin [extracellular space]

7. Ferroxidase (FEROpp), EC 1.16.3.1
   4 Fe2+ + 4 H+ + O2 => 4 Fe3+ + 2 H2O  (periplasm)
   Genes: CGLUCO_RS04375 or CGLUCO_RS04160

8. Mercury (Hg+2) ABC transporter (periplasm) (HG2abcpp)
   ATP [cytosol] + H2O [cytosol] + Hg2+ [cytosol] => ADP [cytosol] + H+ [cytosol] + Phosphate [cytosol] + Hg2+ [periplasm]
   Genes: CGLUCO_RS04605

9. Potassium transport in via proton symport (periplasm) (Kt2pp)
   H+ [periplasm] + Potassium [periplasm] => H+ [cytosol] + Potassium [cytosol]
   Genes: CGLUCO_RS03300 or WP_084037122.1

10. Sodium proton antiporter (H:NA is 2) (periplasm) (NAt3_2pp)
   Sodium [cytosol] + 2 H+ [periplasm] => 2 H+ [cytosol] + Sodium [periplasm]
   Genes: WP_084036065.1

11. Ammonia reversible transport (periplasm) (NH4tpp)
   Ammonium [periplasm] <=> Ammonium [cytosol]
   Genes: none (spontaneous)

12. O2 transport via diffusion (periplasm) (O2tpp)
   O2 [periplasm] <=> O2 [cytosol]
   Genes: none (spontaneous)

13. Phosphate reversible transport via symport (periplasm) (PIt2rpp)
   H+ [periplasm] + Phosphate [periplasm] <=> H+ [cytosol] + Phosphate [cytosol]

14. Salmochelin S4 Fe III transport via ABC system periplasm (SALCHS4FEabcpp)
   ATP [cytosol] + H2O [cytosol] + Salmochelin-S4-Fe-III [periplasm] => ADP [cytosol] + H+ [cytosol] + Phosphate [cytosol] + Salmochelin-S4-Fe-III [cytosol]

15. Salmochelin S4 Fe III reduction Fe III unloading (SALCHS4FER1)
   FADH2 + 2 Salmochelin-S4-Fe-III => FAD + 2 Fe2+ + 2 H+ + 2 Salmochelin-S4  (cytosol)

16. Salmochelin S4 transport secretion periplasm (SALCHS4tex)
   H+ [periplasm] + Salmochelin-S4 [periplasm] => H+ [cytosol] + Salmochelin-S4 [extracellular space]

17. Cadmium (Cd+2) ABC transporter (periplasm) (CD2abcpp), EC 3.6.3.46
   ATP [cytosol] + Cadmium [cytosol] + H2O [cytosol] => ADP [cytosol] + H+ [cytosol] + Phosphate [cytosol] + Cadmium [periplasm]
   Genes: CGLUCO_RS04605

18. Cadmium (+2) transport in via permease (no H+) (CD2tpp)
   Cadmium [periplasm] => Cadmium [cytosol]
   Genes: zupT

19. Cadmium (Cd+2) transport out via proton antiport (periplasm) (CD2t3pp)
   Cadmium [cytosol] + H+ [periplasm] => H+ [cytosol] + Cadmium [periplasm]
   Genes: WP_081446704.1

20. Cobalt (Co+2) ABC transporter (periplasm) (COBALT2abcpp)
   ATP [cytosol] + Co2+ [cytosol] + H2O [cytosol] => ADP [cytosol] + H+ [cytosol] + Phosphate [cytosol] + Co2+ [periplasm]
   Genes: CGLUCO_RS04605

21. Cobalt transport in via permease (no H+) (COBALT2tpp)
   Co2+ [periplasm] => Co2+ [cytosol]
   Genes: zupT

22. Cobalt (Co+2) transport out via proton antiport (periplasm) (COBALT2t3pp)
   Co2+ [cytosol] + H+ [periplasm] => H+ [cytosol] + Co2+ [periplasm]
   Genes: WP_081446704.1

23. Copper (Cu+2) ABC transporter (periplasm) (CU2abcpp), EC 3.6.3.4
   ATP [cytosol] + Cu2+ [cytosol] + H2O [cytosol] => ADP [cytosol] + H+ [cytosol] + Phosphate [cytosol] + Cu2+ [periplasm]
   Genes: CGLUCO_RS04605

24. Copper transport in via permease (no H+) (CU2tpp)
   Cu2+ [periplasm] => Cu2+ [cytosol]
   Genes: zupT

25. Manganese (Mn+2) transport out via proton antiport (periplasm) (MN2t3pp)
   Mn2+ [cytosol] + H+ [periplasm] => H+ [cytosol] + Mn2+ [periplasm]
   Genes: WP_081446704.1

26. Manganese transport in via permease (no H+) (MN2tpp)
   Mn2+ [periplasm] => Mn2+ [cytosol]
   Genes: zupT

27. Nickle (Ni+2) ABC transporter (periplasm) (NI2abcpp), EC 3.6.3.24
   ATP [cytosol] + H2O [cytosol] + Nickel [cytosol] => ADP [cytosol] + H+ [cytosol] + Phosphate [cytosol] + Nickel [periplasm]
   Genes: CGLUCO_RS04605

28. Nickel (+2) transport in via permease (no H+) (NI2tpp)
   Nickel [periplasm] => Nickel [cytosol]

29. Nickle (Ni+2) transport out via proton antiport (periplasm) (NI2t3pp)
   Nickel [cytosol] + H+ [periplasm] => H+ [cytosol] + Nickel [periplasm]
   Genes: WP_081446704.1

30. Nitrite transport in via proton symport, reversible (periplasm) (NO2t2rpp)
   H+ [periplasm] + Nitrite [periplasm] <=> H+ [cytosol] + Nitrite [cytosol]
   Genes: CGLUCO_RS11845

31. Nitrate transport in via nitrite antiport (periplasm) (NO3t7pp)
   Nitrite [cytosol] + Nitrate [periplasm] => Nitrate [cytosol] + Nitrite [periplasm]
   Genes: CGLUCO_RS11845

32. Zinc (Zn+2) ABC transporter, efflux (periplasm) (ZN2abcpp), EC 3.6.3.5
   ATP [cytosol] + H2O [cytosol] + Zinc [cytosol] => ADP [cytosol] + H+ [cytosol] + Phosphate [cytosol] + Zinc [periplasm]
   Genes: CGLUCO_RS04605

33. Zinc transport in via permease (no H+) (ZN2tpp)
   Zinc [periplasm] => Zinc [cytosol]
   Genes: zupT

34. Zinc (Zn+2) transport out via proton antiport (periplasm) (ZN2t3pp)
   Zinc [cytosol] + H+ [periplasm] => H+ [cytosol] + Zinc [periplasm]
   Genes: WP_081446704.1

Genes: CGLUCO_RS04605, WP_081446704.1, zupT, era, obgE, CGLUCO_RS06545, CGLUCO_RS02015, CGLUCO_RS04375, CGLUCO_RS04160, CGLUCO_RS03300, WP_084037122.1, WP_084036065.1, CGLUCO_RS11845